Model Exported from COBRA Toolbox (emilpaulitz/PCM): porphyrin and chlorophyll metabolism
Organism: an organism or community that the file does not name
61 reactions and 28 genes.

reaction | equation | compartment | EC | gene rule | PMID
coproporphyrinogen III oxidase d0 | O2, oxygen + 2 H+, proton + Coproporphyrinogen_III + 0.639149 prot_G00358 -> 2 H2O, water + Protoporphyrinogen_IX + 2 CO2, carbon dioxide | chloroplast | 1.3.3.3 | ATYo_0_1G12460 | -
Mg-protoporphyrin IX magnesio-lyase d0 | H2O, water + Adenosine 5-triphosphate + Magnesium_cation + Protoporphyrin + 643.759 prot_G00347 + 357.426 prot_G01130 + 1190.72 prot_G01360 -> Adenosine 5-diphosphate + Orthophosphate + 3 H+, proton + Magnesium_protoporphyrin | chloroplast | 6.6.1.1 | ATYo_0_1G17490 and ATYo_0_4G26040 and ATYo_0_5G21380 | -
Mg-protoporphyrin_IX_magnesio-lyase_d0 (reversible) | Adenosine 5-diphosphate + Orthophosphate + 3 H+, proton + Magnesium_protoporphyrin + 643.759 prot_G00347 + 357.426 prot_G01130 + 1190.72 prot_G01360 -> H2O, water + Adenosine 5-triphosphate + Magnesium_cation + Protoporphyrin | chloroplast | 6.6.1.1 | ATYo_0_1G17490 and ATYo_0_4G26040 and ATYo_0_5G21380 | -
Mg-protoporphyrin IX magnesio-lyase d0 | H2O, water + Adenosine 5-triphosphate + Magnesium_cation + Protoporphyrin + 64.3759 prot_G00347 + 119.072 prot_G01360 + 35.7361 prot_G01376 -> Adenosine 5-diphosphate + Orthophosphate + 3 H+, proton + Magnesium_protoporphyrin | chloroplast | 6.6.1.1 | ATYo_0_1G17490 and ATYo_0_5G21380 and ATYo_0_5G45060 | -
Mg-protoporphyrin_IX_magnesio-lyase_d0 (reversible) | Adenosine 5-diphosphate + Orthophosphate + 3 H+, proton + Magnesium_protoporphyrin + 643.759 prot_G00347 + 1190.72 prot_G01360 + 357.361 prot_G01376 -> H2O, water + Adenosine 5-triphosphate + Magnesium_cation + Protoporphyrin | chloroplast | 6.6.1.1 | ATYo_0_1G17490 and ATYo_0_5G21380 and ATYo_0_5G45060 | -
Fe(II):oxygen oxidoreductase; (reversible) | 2 H2O, water + 4 Fe3+ + 0.364046 prot_Q9S756 -> O2, oxygen + 4 H+, proton + 4 Fe2+ | chloroplast | 1.16.3.1 | At2g40300 | -
coproporphyrinogen III oxidase d0 | O2, oxygen + 2 H+, proton + Coproporphyrinogen_III + 0.59342 prot_G01079 -> 2 H2O, water + Protoporphyrinogen_IX + 2 CO2, carbon dioxide | chloroplast | 1.3.3.3 | ATYo_0_4G13420 | -
Fe(II):oxygen oxidoreductase; (reversible) | 2 H2O, water + 4 Fe3+ + 0.355882 prot_Q9SRL5 -> O2, oxygen + 4 H+, proton + 4 Fe2+ | chloroplast | 1.16.3.1 | At3g11050 | -
magnesium-protoporphyrin IX monomethyl ester (oxidative) cyclase | NADPH + O2, oxygen + H+, proton + Magnesium protoporphyrin monomethyl ester + 1.24699 prot_G00915 -> H2O, water + NADP+ + 13(1)-Hydroxy-magnesium-protoporphyrin IX 13-monomethyl ester | chloroplast | 1.14.13.81 | ATYo_0_3G51850 | -
Fe(II):oxygen oxidoreductase; (reversible) | 2 H2O, water + 4 Fe3+ + 0.361638 prot_Q9LYN2 -> O2, oxygen + 4 H+, proton + 4 Fe2+ | chloroplast | 1.16.3.1 | At3g56090 | -
magnesium-protoporphyrin IX monomethyl ester (oxidative) cyclase | NADPH + O2, oxygen + H+, proton + 13(1)-Hydroxy-magnesium-protoporphyrin IX 13-monomethyl ester + 1.24699 prot_G00915 -> 2 H2O, water + NADP+ + 13(1)-Oxo-magnesium-protoporphyrin IX 13-monomethyl ester | chloroplast | 1.14.13.81 | ATYo_0_3G51850 | -
Fe(II):oxygen oxidoreductase; (reversible) | 2 H2O, water + 4 Fe3+ + 0.353373 prot_Q39101 -> O2, oxygen + 4 H+, proton + 4 Fe2+ | chloroplast | 1.16.3.1 | At5g01600 | -
magnesium-protoporphyrin IX monomethyl ester (oxidative) cyclase | NADPH + O2, oxygen + 13(1)-Oxo-magnesium-protoporphyrin IX 13-monomethyl ester + 1.24699 prot_G00915 -> 2 H2O, water + NADP+ + Divinylprotochlorophyllide | chloroplast | 1.14.13.81 | ATYo_0_3G51850 | -
uroporphyrinogen I synthetase d0 | H2O, water + 4 Porphobilinogen + 37.9278 prot_G01489 -> Hydroxymethylbilane + 4 Ammonia | chloroplast | 2.5.1.61 | ATYo_0_5G16900 | -
URO-synthase_d0 | Hydroxymethylbilane + 0.00887484 prot_G00567 -> H2O, water + Uroporphyrinogen_III | chloroplast | 4.2.1.75 | ATYo_0_2G25620 | -
URO-synthase_d0 (reversible) | H2O, water + Uroporphyrinogen_III + 0.00887484 prot_G00567 -> Hydroxymethylbilane | chloroplast | 4.2.1.75 | ATYo_0_2G25620 | -
uroporphyrinogen III decarboxylase d0 | 4 H+, proton + Uroporphyrinogen_III + 31.9444 prot_G00422 -> Coproporphyrinogen_III + 4 CO2, carbon dioxide | chloroplast | 4.1.1.37 | ATYo_0_2G38930 | -
uroporphyrinogen III decarboxylase d0 | 4 H+, proton + Uroporphyrinogen_III + 33.8775 prot_G00693 -> Coproporphyrinogen_III + 4 CO2, carbon dioxide | chloroplast | 4.1.1.37 | ATYo_0_3G23980 | -
chlorophyllide-a:NADP+ 7,8-oxidoreductase (reversible) | NADPH + 3 H+, proton + Divinylprotochlorophyllide + 172.931 prot_G00993 -> NADP+ + Divinyl chlorophyllide a | chloroplast | 1.3.1.33 | ATYo_0_4G34810 | -
chlorophyllide-a:NADP+ oxidoreductase | NADPH + Divinyl chlorophyllide a + 1.95861 prot_G01551 -> NADP+ + H+, proton + Chlorophyllide a | chloroplast | 1.3.1.75 | ATYo_0_5G26240 | -
chlorophyllide_b_reductase_d0 (reversible) | NADH + H+, proton + Chlorophyllide_b + 0.00325357 prot_G01264 -> 7(1)-Hydroxychlorophyllide_a + NAD+ | chloroplast | 1.1.1.294 | ATYo_0_5G13660 | -
chlorophyllide b reductase d0 | 7(1)-Hydroxychlorophyllide_a + NAD+ + 20.5354 prot_G01264 -> NADH + H+, proton + Chlorophyllide_b | chloroplast | 1.1.1.294 | ATYo_0_5G13660 | -
chlorophyllide_b_reductase_d0 (reversible) | NADPH + H+, proton + Chlorophyllide_b + 17.682 prot_G01264 -> NADP+ + 7(1)-Hydroxychlorophyllide_a | chloroplast | 1.1.1.294 | ATYo_0_5G13660 | -
chlorophyllide b reductase d0 | NADP+ + 7(1)-Hydroxychlorophyllide_a + 11.3678 prot_G01264 -> NADPH + H+, proton + Chlorophyllide_b | chloroplast | 1.1.1.294 | ATYo_0_5G13660 | -
chlorophyll synthase | H+, proton + Chlorophyllide a + [PR010401] Phytyl_diphosphate + 0.00490451 prot_G00818 -> Diphosphate, Pyrophosphate + [PR010401] Chlorophyll_a | chloroplast | 2.5.1.62 | ATYo_0_3G46980 | -
chlorophyll synthase (reversible) | Diphosphate, Pyrophosphate + [PR010401] Chlorophyll_a + 0.00490451 prot_G00818 -> H+, proton + Chlorophyllide a + [PR010401] Phytyl_diphosphate | chloroplast | 2.5.1.62 | ATYo_0_3G46980 | -
chlorophyll synthase | 2 H+, proton + [PR010401] Phytyl_diphosphate + Chlorophyllide_b + 0.00490451 prot_G00818 -> Diphosphate, Pyrophosphate + [PR010401] Chlorophyll_b | chloroplast | 2.5.1.62 | ATYo_0_3G46980 | -
chlorophyll synthase (reversible) | Diphosphate, Pyrophosphate + [PR010401] Chlorophyll_b + 0.00490451 prot_G00818 -> 2 H+, proton + [PR010401] Phytyl_diphosphate + Chlorophyllide_b | chloroplast | 2.5.1.62 | ATYo_0_3G46980 | -
Fe(II):oxygen oxidoreductase; | O2, oxygen + 4 H+, proton + 4 Fe2+ + 2.0623 prot_Q9S756 -> 2 H2O, water + 4 Fe3+ | chloroplast | 1.16.3.1 | At2g40300 | -
Fe(II):oxygen oxidoreductase; | O2, oxygen + 4 H+, proton + 4 Fe2+ + 2.01606 prot_Q9SRL5 -> 2 H2O, water + 4 Fe3+ | chloroplast | 1.16.3.1 | At3g11050 | -
Fe(II):oxygen oxidoreductase; | O2, oxygen + 4 H+, proton + 4 Fe2+ + 2.04866 prot_Q9LYN2 -> 2 H2O, water + 4 Fe3+ | chloroplast | 1.16.3.1 | At3g56090 | -
Fe(II):oxygen oxidoreductase; | O2, oxygen + 4 H+, proton + 4 Fe2+ + 2.00185 prot_Q39101 -> 2 H2O, water + 4 Fe3+ | chloroplast | 1.16.3.1 | At5g01600 | -
protoheme ferro-lyase (protoporphyrin-forming) (reversible) | Heme + 2 H+, proton + 0.0271164 prot_O04921 -> Protoporphyrin + Fe2+ | chloroplast | 4.98.1.1 | At2g30390 | -
protoheme ferro-lyase (protoporphyrin-forming) | Protoporphyrin + Fe2+ + 183.091 prot_O04921 -> Heme + 2 H+, proton | chloroplast | 4.98.1.1 | At2g30390 | -
protoheme ferro-lyase (protoporphyrin-forming) (reversible) | Heme + 2 H+, proton + 0.02492 prot_P42043 -> Protoporphyrin + Fe2+ | chloroplast | 4.98.1.1 | At5g26030 | -
protoheme ferro-lyase (protoporphyrin-forming) | Protoporphyrin + Fe2+ + 40.071 prot_P42043 -> Heme + 2 H+, proton | chloroplast | 4.98.1.1 | At5g26030 | -
Chlorophyllide-a:NADP+ 7,8-oxidoreductase (reversible) | NADPH + H+, proton + Protochlorophyllide + 60.7879 prot_G00993 -> NADP+ + Chlorophyllide a | chloroplast | 1.3.1.33 | ATYo_0_4G34810 | -
Chlorophyllide-a:NADP+ 7,8-oxidoreductase | NADP+ + Chlorophyllide a + 172.931 prot_G00993 -> NADPH + H+, proton + Protochlorophyllide | chloroplast | 1.3.1.33 | ATYo_0_4G34810 | -
Chlorophyllide-a:NADP+ 7,8-oxidoreductase (reversible) | NADPH + H+, proton + Protochlorophyllide + 61.5135 prot_G01204 -> NADP+ + Chlorophyllide a | chloroplast | 1.3.1.33 | ATYo_0_5G53010 | -
Chlorophyllide-a:NADP+ 7,8-oxidoreductase | NADP+ + Chlorophyllide a + 174.995 prot_G01204 -> NADPH + H+, proton + Protochlorophyllide | chloroplast | 1.3.1.33 | ATYo_0_5G53010 | -
L-glutamate-semialdehyde: NADP+ oxidoreductase(L-glutamyl-tRNA(Glu)-forming) | NADPH + H+, proton + L-Glutamyl-tRNA(Glu) + 0.447846 prot_standard -> NADP+ + S-4-Amino-5-oxopentanoate + tRNA(Glu) | chloroplast | 1.2.1.70 | - | -
(S)-4-Amino-5-oxopentanoate 4,5-aminomutase | S-4-Amino-5-oxopentanoate + 12.1737 prot_G00731 -> 5-Aminolevulinate | chloroplast | 5.4.3.8 | ATYo_0_3G44060 | -
porphobilinogen synthase | 2 5-Aminolevulinate + 0.671394 prot_G00284 -> 2 H2O, water + H+, proton + Porphobilinogen | chloroplast | 4.2.1.24 | ATYo_0_1G62410 | -
chlorophyllide-a:NADP+ oxidoreductase (reversible) | NADP+ + H+, proton + Chlorophyllide a + 3.00781 prot_G01551 -> NADPH + Divinyl chlorophyllide a | chloroplast | 1.3.1.75 | ATYo_0_5G26240 | -
chlorophyllide-a:NADP+ 7,8-oxidoreductase | NADP+ + Divinyl chlorophyllide a + 172.931 prot_G00993 -> NADPH + 3 H+, proton + Divinylprotochlorophyllide | chloroplast | 1.3.1.33 | ATYo_0_4G34810 | -
chlorophyllide-a:NADP+ 7,8-oxidoreductase (reversible) | NADPH + 3 H+, proton + Divinylprotochlorophyllide + 174.995 prot_G01204 -> NADP+ + Divinyl chlorophyllide a | chloroplast | 1.3.1.33 | ATYo_0_5G53010 | -
chlorophyllide-a:NADP+ 7,8-oxidoreductase | NADP+ + Divinyl chlorophyllide a + 174.995 prot_G01204 -> NADPH + 3 H+, proton + Divinylprotochlorophyllide | chloroplast | 1.3.1.33 | ATYo_0_5G53010 | -
chlorophyllide-a:NADP+ oxidoreductase | NADPH + H+, proton + Divinylprotochlorophyllide + 1.95861 prot_G01551 -> NADP+ + Protochlorophyllide | chloroplast | 1.3.1.75 | ATYo_0_5G26240 | -
chlorophyllide-a,NADPH:oxygen 7(1)-oxidoreductase (hydroxylating) | NADPH + O2, oxygen + H+, proton + Chlorophyllide a + 1.13644 prot_G00074 -> H2O, water + NADP+ + 7(1)-Hydroxychlorophyllide_a | chloroplast | 1.14.13.122 | ATYo_0_1G42870 | -
7(1)-hydroxychlorophyllide-a,NADPH:oxygen 7(1)-oxidoreductase | NADPH + O2, oxygen + H+, proton + 7(1)-Hydroxychlorophyllide_a + 1.13644 prot_G00074 -> 2 H2O, water + NADP+ + Chlorophyllide_b | chloroplast | 1.14.13.122 | ATYo_0_1G42870 | -
chlorophyllide-a oxygenase | 2 NADPH + 2 O2, oxygen + 2 H+, proton + Chlorophyllide a + 1.13644 prot_G00074 -> 3 H2O, water + 2 NADP+ + Chlorophyllide_b | chloroplast | 1.14.13.122 | ATYo_0_1G42870 | -
(S)-4-Amino-5-oxopentanoate 4,5-aminomutase | S-4-Amino-5-oxopentanoate + 12.2216 prot_G01423 -> 5-Aminolevulinate | chloroplast | 5.4.3.8 | ATYo_0_5G62080 | -
L-glutamate-semialdehyde: NADP+ oxidoreductase(L-glutamyl-tRNA(Glu)-forming) (reversible) | NADP+ + S-4-Amino-5-oxopentanoate + tRNA(Glu) + 0.447846 prot_standard -> NADPH + H+, proton + L-Glutamyl-tRNA(Glu) | chloroplast | 1.2.1.70 | - | -
glutamate-tRNA synthetase | Adenosine 5-triphosphate + Glutamate + tRNA(Glu) + 0.447846 prot_standard -> Adenosine 5-monophosphate + Diphosphate, Pyrophosphate + L-Glutamyl-tRNA(Glu) | chloroplast | 6.1.1.17 | - | -
chlorophyllide_b_reductase_d0 (reversible) | NADH + [PR010401] Chlorophyll_b + 0.00325357 prot_G01264 -> 7(1)-Hydroxychlorophyll_a + NAD+ | chloroplast | 1.1.1.294 | ATYo_0_5G13660 | -
chlorophyllide b reductase d0 | 7(1)-Hydroxychlorophyll_a + NAD+ + 20.5354 prot_G01264 -> NADH + [PR010401] Chlorophyll_b | chloroplast | 1.1.1.294 | ATYo_0_5G13660 | -
chlorophyllide_b_reductase_d0 (reversible) | NADPH + [PR010401] Chlorophyll_b + 17.682 prot_G01264 -> NADP+ + 7(1)-Hydroxychlorophyll_a | chloroplast | 1.1.1.294 | ATYo_0_5G13660 | -
chlorophyllide b reductase d0 | NADP+ + 7(1)-Hydroxychlorophyll_a + 11.3678 prot_G01264 -> NADPH + [PR010401] Chlorophyll_b | chloroplast | 1.1.1.294 | ATYo_0_5G13660 | -
protoporphyrinogen-IX:oxygen oxidoreductase | 3 O2, oxygen + Protoporphyrinogen_IX + 2.22153 prot_G00987 -> 3 Hydrogen peroxide + Protoporphyrin | chloroplast | 1.3.3.4 | ATYo_0_4G11830 | -
S-adenosyl-L-methionine:magnesium-protoporphyrin-IX O-methyltransferase | Magnesium_protoporphyrin + S-Adenosylmethionine + 55.8611 prot_G01096 -> Magnesium protoporphyrin monomethyl ester + Adenosylhomocysteine | chloroplast | 2.1.1.11 | ATYo_0_4G32330 | -
S-adenosyl-L-methionine:magnesium-protoporphyrin-IX O-methyltransferase (reversible) | Magnesium protoporphyrin monomethyl ester + Adenosylhomocysteine + 55.8611 prot_G01096 -> Magnesium_protoporphyrin + S-Adenosylmethionine | chloroplast | 2.1.1.11 | ATYo_0_4G32330 | -

Genes: ATYo_0_1G12460, ATYo_0_4G13420, ATYo_0_5G13660, ATYo_0_3G46980, ATYo_0_1G17490, ATYo_0_4G26040, ATYo_0_5G21380, ATYo_0_5G45060, ATYo_0_3G51850, ATYo_0_1G62410, At2g40300, At3g11050, At3g56090, At5g01600, At2g30390, At5g26030, ATYo_0_3G44060, ATYo_0_5G62080, ATYo_0_4G11830, ATYo_0_4G34810, ATYo_0_5G53010, ATYo_0_4G32330, ATYo_0_5G26240, ATYo_0_1G42870, ATYo_0_5G16900, ATYo_0_2G38930, ATYo_0_3G23980, ATYo_0_2G25620